# Phenylalanine, tyrosine and tryptophan biosynthesis - Brucella suis ATCC 23445
KEGG pathway bmt00400
Organism: Brucella suis ATCC 23445 (Prokaryotes > Bacteria > Alphaproteobacteria > Brucella)
Derived from the reference map by orthology, which does not show that the pathway is active here.
Class: Metabolism > Amino acid metabolism

Shikimate pathway, phosphoenolpyruvate + erythrose-4P => chorismate (module M00022, complete in this genome)
1) Phosphoenolpyruvate + D-Erythrose 4-phosphate => 2-Dehydro-3-deoxy-D-arabino-heptonate 7-phosphate. Phosphoenolpyruvate + D-Erythrose 4-phosphate + H2O <=> 2-Dehydro-3-deoxy-D-arabino-heptonate 7-phosphate + Orthophosphate (R01826, EC 2.5.1.54). Catalysed by 3-deoxy-7-phosphoheptulonate synthase: BSUIS_A1056.
2) 2-Dehydro-3-deoxy-D-arabino-heptonate 7-phosphate => 3-Dehydroquinate. 2-Dehydro-3-deoxy-D-arabino-heptonate 7-phosphate <=> 3-Dehydroquinate + Orthophosphate (R03083, EC 4.2.3.4). Catalysed by 3-dehydroquinate synthase: aroB (BSUIS_A1869).
3) 3-Dehydroquinate <=> 3-Dehydroshikimate. 3-Dehydroquinate <=> 3-Dehydroshikimate + H2O (R03084, EC 4.2.1.10). Catalysed by 3-dehydroquinate dehydratase II: aroQ (BSUIS_A0947).
4) 3-Dehydroshikimate <=> Shikimate. Shikimate + NADP+ <=> 3-Dehydroshikimate + NADPH + H+ (R02413, EC 1.1.1.25). Catalysed by shikimate dehydrogenase: aroE (BSUIS_A1910).
5) Shikimate => Shikimate 3-phosphate. ATP + Shikimate <=> ADP + Shikimate 3-phosphate (R02412, EC 2.7.1.71). Catalysed by shikimate kinase: aroK (BSUIS_A1870).
6) Shikimate 3-phosphate <=> 5-O-(1-Carboxyvinyl)-3-phosphoshikimate. Phosphoenolpyruvate + Shikimate 3-phosphate <=> Orthophosphate + 5-O-(1-Carboxyvinyl)-3-phosphoshikimate (R03460, EC 2.5.1.19). Catalysed by 3-phosphoshikimate 1-carboxyvinyltransferase: aroA (BSUIS_A0027).
7) 5-O-(1-Carboxyvinyl)-3-phosphoshikimate => Chorismate. 5-O-(1-Carboxyvinyl)-3-phosphoshikimate <=> Chorismate + Orthophosphate (R01714, EC 4.2.3.5). Catalysed by chorismate synthase: aroC (BSUIS_A0454).

Tryptophan biosynthesis, chorismate => tryptophan (module M00023, complete in this genome)
1) Chorismate => Anthranilate. Chorismate + Ammonia <=> Anthranilate + Pyruvate + H2O (R00985, EC 4.1.3.27). Catalysed by anthranilate synthase: BSUIS_A1627. Alternatively: Chorismate + L-Glutamine <=> Anthranilate + Pyruvate + L-Glutamate (R00986, EC 4.1.3.27). Catalysed by anthranilate synthase: BSUIS_A1627.
2) Anthranilate <=> N-(5-Phospho-D-ribosyl)anthranilate. N-(5-Phospho-D-ribosyl)anthranilate + Diphosphate <=> Anthranilate + 5-Phospho-alpha-D-ribose 1-diphosphate (R01073, EC 2.4.2.18). Catalysed by anthranilate phosphoribosyltransferase: trpD (BSUIS_A1188).
3) N-(5-Phospho-D-ribosyl)anthranilate <=> 1-(2-Carboxyphenylamino)-1-deoxy-D-ribulose 5-phosphate (R03509, EC 5.3.1.24). Catalysed by phosphoribosylanthranilate isomerase: trpF (BSUIS_A1951).
4) 1-(2-Carboxyphenylamino)-1-deoxy-D-ribulose 5-phosphate <=> Indoleglycerol phosphate. 1-(2-Carboxyphenylamino)-1-deoxy-D-ribulose 5-phosphate <=> Indoleglycerol phosphate + CO2 + H2O (R03508, EC 4.1.1.48). Catalysed by indole-3-glycerol phosphate synthase: trpC (BSUIS_A1189).
5) Indoleglycerol phosphate <=> L-Tryptophan. L-Serine + Indoleglycerol phosphate <=> L-Tryptophan + D-Glyceraldehyde 3-phosphate + H2O (R02722, EC 4.2.1.20). Catalysed by tryptophan synthase alpha chain: trpA (BSUIS_A1948); tryptophan synthase beta chain: trpB (BSUIS_A1950).

Phenylalanine biosynthesis, chorismate => phenylpyruvate => phenylalanine (module M00024, partly present)
1) Chorismate <=> Prephenate (R01715, EC 5.4.99.5). Catalysed by chorismate mutase: BSUIS_B1303.
2) Prephenate => Phenylpyruvate. Prephenate <=> Phenylpyruvate + H2O + CO2 (R01373, EC 4.2.1.51). Catalysed by prephenate dehydratase: pheA (BSUIS_A0040).
3) Phenylpyruvate <=> L-Phenylalanine. L-Phenylalanine + 2-Oxoglutarate <=> Phenylpyruvate + L-Glutamate (R00694, EC 2.6.1.1, 2.6.1.9). Catalysed by aspartate aminotransferase: aspC (BSUIS_A1552); histidinol-phosphate aminotransferase: hisC (BSUIS_A1827), hisC (BSUIS_A0663).

Further reactions
  Prephenate <=> 3-(4-Hydroxyphenyl)pyruvate. Prephenate + NAD+ <=> 3-(4-Hydroxyphenyl)pyruvate + CO2 + NADH + H+ (R01728, EC 1.3.1.12). Catalysed by cyclohexadieny/prephenate dehydrogenase: BSUIS_A1828.
  3-(4-Hydroxyphenyl)pyruvate <=> L-Tyrosine. L-Tyrosine + 2-Oxoglutarate <=> 3-(4-Hydroxyphenyl)pyruvate + L-Glutamate (R00734, EC 2.6.1.1, 2.6.1.9). Catalysed by aspartate aminotransferase: aspC; histidinol-phosphate aminotransferase: hisC.
  L-Arogenate => L-Tyrosine. L-Arogenate + NAD+ <=> L-Tyrosine + CO2 + NADH + H+ (R00732, EC 1.3.1.43). Catalysed by cyclohexadieny/prephenate dehydrogenase: BSUIS_A1828.
  L-Arogenate => L-Phenylalanine. L-Arogenate <=> L-Phenylalanine + H2O + CO2 (R00691, EC 4.2.1.51). Catalysed by prephenate dehydratase: pheA.
  Indoleglycerol phosphate <=> Indole. Indoleglycerol phosphate <=> Indole + D-Glyceraldehyde 3-phosphate (R02340, EC 4.2.1.20). Catalysed by tryptophan synthase alpha chain: trpA; tryptophan synthase beta chain: trpB.
  Indole => L-Tryptophan. L-Serine + Indole <=> L-Tryptophan + H2O (R00674, EC 4.2.1.20). Catalysed by tryptophan synthase alpha chain: trpA; tryptophan synthase beta chain: trpB.

Modules complete in this genome
  Shikimate pathway, phosphoenolpyruvate + erythrose-4P => chorismate (M00022)
  Tryptophan biosynthesis, chorismate => tryptophan (M00023)
